modelPP_PH20 (edkerk/pcSecYeastSpecies): Reactions with no subsystem (part 58 of 115)
Organism: Komagataella phaffii GS115
18090 reactions and 849 genes.

11729. PAS chr2-1 0419 OG M1 M9 ERAD2B
   PAS_chr2-1_0419_OG_M1_M9_misf -> PAS_chr2-1_0419_OG_M1_M9_misf_G1  (endoplasmic reticulum)

11730. PAS_chr2-1_0419_OG_M1_M9_ER demanosylation_s_ERAD3A_sec_Mns1p_complex
   2 H2O + PAS_chr2-1_0419_OG_M1_M9_misf_G1 -> 2 D-Mannose + PAS_chr2-1_0419_OG_M1_M9_misf_G2  (endoplasmic reticulum)

11731. PAS_chr2-1_0419_OG_M1_M9_ERNG_FL_NG_Htm1p_Pdi1P complex ER demanosylation
   2 H2O + PAS_chr2-1_0419_OG_M1_M9_misf_G2 -> 2 D-Mannose + PAS_chr2-1_0419_OG_M1_M9_misf_G3  (endoplasmic reticulum)

11732. PAS chr2-1 0419 OG M1 M9 GPImisfoldII
   PAS_chr2-1_0419_OG_M1_M9_misf_G3 -> PAS_chr2-1_0419_OG_M1_M9_misf_G4  (endoplasmic reticulum)

11733. PAS_chr2-1_0419_OG_M1_M9_Survaliancecplx formation of misfoled protein_Yos9p_Hrd3p_Hrd1p_Usa1p_Der1p
   PAS_chr2-1_0419_OG_M1_M9_misf_G4 -> PAS_chr2-1_0419_OG_M1_M9_misf_G5  (endoplasmic reticulum)

11734. PAS chr2-1 0419 OG M1 M9 cycle accumulation
   PAS_chr2-1_0419_OG_M1_M9_misf -> PAS_chr2-1_0419_OG_M1_M9_misf2  (endoplasmic reticulum)

11735. PAS chr2-1 0419 OG M1 M9 cycle accumulation sec acc kar2p complex
   90 ATP + 90 H2O + PAS_chr2-1_0419_OG_M1_M9_misf2 -> 90 ADP + 90 Phosphate + 90 H+ + PAS_chr2-1_0419_OG_M1_M9_misfolding_acc  (endoplasmic reticulum)

11736. PAS_chr2-1_0422 folding into c
   PAS_chr2-1_0422_peptide -> PAS_chr2-1_0422_folding  (cytoplasm)

11737. PAS_chr2-1_0422 Misfolding
   PAS_chr2-1_0422_folding -> PAS_chr2-1_0422_misfolding  (cytoplasm)

11738. PAS_chr2-1_0422 Misfolding
   PAS_chr2-1_0422_misfolding -> PAS_chr2-1_0422_subunit  (cytoplasm)

11739. r_PAS_chr2-1_0422_subunit_degradation
   227 H2O + 227 ATP + PAS_chr2-1_0422_subunit -> 227 H+ + 227 Phosphate + 6 L-Glutamine + 19 L-Glutamate + 227 ADP + 3 L-Methionine + 9 L-Serine + 6 L-Alanine + 16 L-Aspartate + 10 Glycine + 5 L-Asparagine + 11 L-Arginine + 2 L-Tryptophan + 9 L-Phenylalanine + 15 L-Lysine + 11 L-Tyrosine + 5 L-Threonine + L-Cysteine + 17 L-Leucine + 6 L-Histidine + 10 L-Valine + 6 L-Proline + 9 L-Isoleucine  (cytoplasm)

11740. PAS_chr2-1_0423_Post_translation_PSTA_sec_RAC_complex
   PAS_chr2-1_0423_peptide -> PAS_chr2-1_0423_translocate_1  (cytoplasm)

11741. PAS_chr2-1_0423_Post_translation_PSTA_sec_Ssa1_Ydj1_Snl1_complex
   H2O + ATP + PAS_chr2-1_0423_translocate_1 -> H+ + Phosphate + ADP + PAS_chr2-1_0423_translocate_2  (cytoplasm)

11742. PAS_chr2-1_0423_Post_translation_PSTA_sec_SEC61SEC63C_complex
   PAS_chr2-1_0423_translocate_2 -> PAS_chr2-1_0423_translocate_3  (cytoplasm)

11743. PAS_chr2-1_0424 folding into c
   PAS_chr2-1_0424_peptide -> PAS_chr2-1_0424_folding  (cytoplasm)

11744. PAS_chr2-1_0424 Misfolding
   PAS_chr2-1_0424_folding -> PAS_chr2-1_0424_misfolding  (cytoplasm)

11745. PAS_chr2-1_0424 Misfolding
   PAS_chr2-1_0424_misfolding -> PAS_chr2-1_0424_subunit  (cytoplasm)

11746. r_PAS_chr2-1_0424_subunit_degradation
   1281 H2O + 1281 ATP + PAS_chr2-1_0424_subunit -> 1281 H+ + 1281 Phosphate + 38 L-Glutamine + 67 L-Glutamate + 1281 ADP + 18 L-Methionine + 76 L-Serine + 40 L-Alanine + 55 L-Aspartate + 56 Glycine + 75 L-Asparagine + 42 L-Arginine + 11 L-Tryptophan + 50 L-Phenylalanine + 78 L-Lysine + 43 L-Tyrosine + 55 L-Threonine + 13 L-Cysteine + 90 L-Leucine + 26 L-Histidine + 55 L-Valine + 27 L-Proline + 72 L-Isoleucine  (cytoplasm)

11747. PAS_chr2-1_0437 folding into c
   PAS_chr2-1_0437_peptide -> PAS_chr2-1_0437_folding  (cytoplasm)

11748. PAS_chr2-1_0437 Misfolding
   PAS_chr2-1_0437_folding -> PAS_chr2-1_0437_misfolding  (cytoplasm)

11749. PAS_chr2-1_0437 Misfolding
   PAS_chr2-1_0437_misfolding -> PAS_chr2-1_0437_subunit  (cytoplasm)

11750. r_PAS_chr2-1_0437_subunit_degradation
   432 H2O + 432 ATP + PAS_chr2-1_0437_subunit -> 432 H+ + 432 Phosphate + 5 L-Glutamine + 17 L-Glutamate + 432 ADP + 6 L-Methionine + 26 L-Serine + 31 L-Alanine + 20 L-Aspartate + 29 Glycine + 15 L-Asparagine + 10 L-Arginine + 3 L-Tryptophan + 11 L-Phenylalanine + 25 L-Lysine + 11 L-Tyrosine + 26 L-Threonine + 2 L-Cysteine + 20 L-Leucine + 5 L-Histidine + 37 L-Valine + 12 L-Proline + 23 L-Isoleucine  (cytoplasm)

11751. PAS_chr2-1_0453 folding into c
   PAS_chr2-1_0453_peptide -> PAS_chr2-1_0453_folding  (cytoplasm)

11752. PAS_chr2-1_0453 Misfolding
   PAS_chr2-1_0453_folding -> PAS_chr2-1_0453_misfolding  (cytoplasm)

11753. PAS_chr2-1_0453 Misfolding
   PAS_chr2-1_0453_misfolding -> PAS_chr2-1_0453_subunit  (cytoplasm)

11754. r_PAS_chr2-1_0453_subunit_degradation
   643 H2O + 643 ATP + PAS_chr2-1_0453_subunit -> 643 H+ + 643 Phosphate + 17 L-Glutamine + 28 L-Glutamate + 643 ADP + 12 L-Methionine + 41 L-Serine + 45 L-Alanine + 29 L-Aspartate + 40 Glycine + 24 L-Asparagine + 10 L-Arginine + 8 L-Tryptophan + 20 L-Phenylalanine + 36 L-Lysine + 16 L-Tyrosine + 27 L-Threonine + 6 L-Cysteine + 33 L-Leucine + 5 L-Histidine + 35 L-Valine + 23 L-Proline + 41 L-Isoleucine  (cytoplasm)

11755. PAS_chr2-1_0454 signal peptide recognition
   PAS_chr2-1_0454_peptide -> PAS_chr2-1_0454_translocate_1  (cytoplasm)

11756. PAS_chr2-1_0454 signal peptide recognition
   PAS_chr2-1_0454_translocate_1 -> PAS_chr2-1_0454_translocate_2  (cytoplasm)

11757. Biding of PAS_chr2-1_0454-SRPC-SRC to the translocator SEC61C SRCPC and SRC dissociation
   2 H2O + 2 GTP + PAS_chr2-1_0454_translocate_2 -> H+ + 2 Phosphate + 2 GDP + PAS_chr2-1_0454_translocate_3  (cytoplasm)

11758. Biding of PAS_chr2-1_0454-SRPC-SRC to the translocator SEC61C alternative SRCPC and SRC dissociation
   2 H2O + 2 GTP + PAS_chr2-1_0454_translocate_2 -> H+ + 2 Phosphate + 2 GDP + PAS_chr2-1_0454_translocate_3  (cytoplasm)

11759. PAS_chr2-1_0466_Post_translation_PSTA_sec_RAC_complex
   PAS_chr2-1_0466_peptide -> PAS_chr2-1_0466_translocate_1  (cytoplasm)

11760. PAS_chr2-1_0466_Post_translation_PSTA_sec_Ssa1_Ydj1_Snl1_complex
   H2O + ATP + PAS_chr2-1_0466_translocate_1 -> H+ + Phosphate + ADP + PAS_chr2-1_0466_translocate_2  (cytoplasm)

11761. PAS_chr2-1_0466_Post_translation_PSTA_sec_SEC61SEC63C_complex
   PAS_chr2-1_0466_translocate_2 -> PAS_chr2-1_0466_translocate_3  (cytoplasm)

11762. PAS_chr2-1_0466_ERNG_NG_OSTC_complex ER N-glycosylation
   (Glc)3(GlcNAc)2(Man)9(PP-Dol)1 + PAS_chr2-1_0466 -> Dolichyl phosphate + PAS_chr2-1_0466_G3M9  (endoplasmic reticulum)

11763. PAS_chr2-1_0466_ERNG_FLI_NG_Cwh41p_complex ER Glycan trimming I
   H2O + PAS_chr2-1_0466_G3M9 -> D-Glucose + PAS_chr2-1_0466_G2M9  (endoplasmic reticulum)

11764. PAS_chr2-1_0466_ERNG_FLII_NG_Rot2p_complex ER Glycan trimming II
   H2O + PAS_chr2-1_0466_G2M9 -> D-Glucose + PAS_chr2-1_0466_G1M9  (endoplasmic reticulum)

11765. PAS_chr2-1_0466_ERNG_FLIII_NG_Rot2p_complex ER Glycan trimming III
   H2O + PAS_chr2-1_0466_G1M9 -> D-Glucose + PAS_chr2-1_0466_M9  (endoplasmic reticulum)

11766. PAS_chr2-1_0466_ERNG_FLIV_NG_Mns1p_complex ER demanosylation I
   H2O + PAS_chr2-1_0466_M9 -> D-Mannose + PAS_chr2-1_0466_M8  (endoplasmic reticulum)

11767. PAS_chr2-1_0466_M8_COPII_TransM_ERGL1B_sec_Sec12p_Sar1p_Sec23p_Sec24p_Bet1p_Bos1p_complex Pre budding complex forming for soluble proteins
   H2O + GTP + PAS_chr2-1_0466_M8 -> Phosphate + H+ + GDP + PAS_chr2-1_0466_M8_COP_coated  (endoplasmic reticulum)

11768. PAS_chr2-1_0466_M8_COPII_TransM_ERGL1B_sec_Sec12p_Sar1p_Shl23p_Lst1p_Bet1p_Bos1p_complex Pre budding complex forming for soluble proteins
   H2O + GTP + PAS_chr2-1_0466_M8 -> Phosphate + H+ + GDP + PAS_chr2-1_0466_M8_COP_coated  (endoplasmic reticulum)

11769. PAS chr2-1 0466 M9 ERAD misfold sec Kar2p complex
   17 ATP + 17 H2O + PAS_chr2-1_0466_M9 -> 17 ADP + 17 Phosphate + 17 H+ + PAS_chr2-1_0466_M9_misf  (endoplasmic reticulum)

11770. PAS chr2-1 0466 M9 ERAD2B
   PAS_chr2-1_0466_M9_misf -> PAS_chr2-1_0466_M9_misf_G1  (endoplasmic reticulum)

11771. PAS_chr2-1_0466_M9_ER demanosylation_s_ERAD3A_sec_Mns1p_complex
   H2O + PAS_chr2-1_0466_M9_misf_G1 -> D-Mannose + PAS_chr2-1_0466_M9_misf_G2  (endoplasmic reticulum)

11772. PAS_chr2-1_0466_M9_ERNG_FL_NG_Htm1p_Pdi1P complex ER demanosylation
   H2O + PAS_chr2-1_0466_M9_misf_G2 -> D-Mannose + PAS_chr2-1_0466_M9_misf_G3  (endoplasmic reticulum)

11773. PAS chr2-1 0466 M9 GPImisfoldII
   PAS_chr2-1_0466_M9_misf_G3 -> PAS_chr2-1_0466_M9_misf_G4  (endoplasmic reticulum)

11774. PAS_chr2-1_0466_M9_Survaliancecplx formation of misfoled protein_Yos9p_Hrd3p_Hrd1p_Usa1p_Der1p
   PAS_chr2-1_0466_M9_misf_G4 -> PAS_chr2-1_0466_M9_misf_G5  (endoplasmic reticulum)

11775. PAS chr2-1 0466 M9 cycle accumulation
   PAS_chr2-1_0466_M9_misf -> PAS_chr2-1_0466_M9_misf2  (endoplasmic reticulum)

11776. PAS chr2-1 0466 M9 cycle accumulation sec acc kar2p complex
   170 ATP + 170 H2O + PAS_chr2-1_0466_M9_misf2 -> 170 ADP + 170 Phosphate + 170 H+ + PAS_chr2-1_0466_M9_misfolding_acc  (endoplasmic reticulum)

11777. PAS_chr2-1_0472 folding into c
   PAS_chr2-1_0472_peptide -> PAS_chr2-1_0472_folding  (cytoplasm)

11778. PAS_chr2-1_0472 Misfolding
   PAS_chr2-1_0472_folding -> PAS_chr2-1_0472_misfolding  (cytoplasm)

11779. PAS_chr2-1_0472 Misfolding
   PAS_chr2-1_0472_misfolding -> PAS_chr2-1_0472_subunit  (cytoplasm)

11780. r_PAS_chr2-1_0472_subunit_degradation
   455 H2O + 455 ATP + PAS_chr2-1_0472_subunit -> 455 H+ + 455 Phosphate + 11 L-Glutamine + 19 L-Glutamate + 455 ADP + 3 L-Methionine + 21 L-Serine + 35 L-Alanine + 18 L-Aspartate + 41 Glycine + 12 L-Asparagine + 7 L-Arginine + 6 L-Tryptophan + 8 L-Phenylalanine + 25 L-Lysine + 12 L-Tyrosine + 17 L-Threonine + 6 L-Cysteine + 29 L-Leucine + 7 L-Histidine + 37 L-Valine + 14 L-Proline + 23 L-Isoleucine  (cytoplasm)

11781. PAS_chr2-1_0473 folding into c
   PAS_chr2-1_0473_peptide -> PAS_chr2-1_0473_folding  (cytoplasm)

11782. PAS_chr2-1_0473 Misfolding
   PAS_chr2-1_0473_folding -> PAS_chr2-1_0473_misfolding  (cytoplasm)

11783. PAS_chr2-1_0473 Misfolding
   PAS_chr2-1_0473_misfolding -> PAS_chr2-1_0473_subunit  (cytoplasm)

11784. r_PAS_chr2-1_0473_subunit_degradation
   604 H2O + 604 ATP + PAS_chr2-1_0473_subunit -> 604 H+ + 604 Phosphate + 28 L-Glutamine + 32 L-Glutamate + 604 ADP + 6 L-Methionine + 42 L-Serine + 14 L-Alanine + 27 L-Aspartate + 29 Glycine + 22 L-Asparagine + 17 L-Arginine + 2 L-Tryptophan + 12 L-Phenylalanine + 29 L-Lysine + 21 L-Tyrosine + 29 L-Threonine + 4 L-Cysteine + 58 L-Leucine + 9 L-Histidine + 30 L-Valine + 23 L-Proline + 32 L-Isoleucine  (cytoplasm)

11785. PAS_chr2-1_0478 folding into c
   PAS_chr2-1_0478_peptide -> PAS_chr2-1_0478_folding  (cytoplasm)

11786. PAS_chr2-1_0478 Misfolding
   PAS_chr2-1_0478_folding -> PAS_chr2-1_0478_misfolding  (cytoplasm)

11787. PAS_chr2-1_0478 Misfolding
   PAS_chr2-1_0478_misfolding -> PAS_chr2-1_0478_subunit  (cytoplasm)

11788. r_PAS_chr2-1_0478_subunit_degradation
   201 H2O + 201 ATP + PAS_chr2-1_0478_subunit -> 201 H+ + 201 Phosphate + 8 L-Glutamine + 10 L-Glutamate + 201 ADP + 2 L-Methionine + 9 L-Serine + 13 L-Alanine + 11 L-Aspartate + 17 Glycine + 2 L-Asparagine + 10 L-Arginine + 4 L-Phenylalanine + 10 L-Lysine + 4 L-Tyrosine + 11 L-Threonine + 11 L-Leucine + 2 L-Histidine + 14 L-Valine + 5 L-Proline + 13 L-Isoleucine  (cytoplasm)

11789. PAS_chr2-1_0487 folding into c
   PAS_chr2-1_0487_peptide -> PAS_chr2-1_0487_folding  (cytoplasm)

11790. PAS_chr2-1_0487 Misfolding
   PAS_chr2-1_0487_folding -> PAS_chr2-1_0487_misfolding  (cytoplasm)

11791. PAS_chr2-1_0487 Misfolding
   PAS_chr2-1_0487_misfolding -> PAS_chr2-1_0487_subunit  (cytoplasm)

11792. r_PAS_chr2-1_0487_subunit_degradation
   859 H2O + 859 ATP + PAS_chr2-1_0487_subunit -> 859 H+ + 859 Phosphate + 26 L-Glutamine + 38 L-Glutamate + 859 ADP + 10 L-Methionine + 55 L-Serine + 26 L-Alanine + 51 L-Aspartate + 34 Glycine + 21 L-Asparagine + 26 L-Arginine + 13 L-Tryptophan + 39 L-Phenylalanine + 50 L-Lysine + 34 L-Tyrosine + 38 L-Threonine + 10 L-Cysteine + 64 L-Leucine + 15 L-Histidine + 41 L-Valine + 33 L-Proline + 38 L-Isoleucine  (cytoplasm)

11793. PAS_chr2-1_0489_Post_translation_PSTA_sec_RAC_complex
   PAS_chr2-1_0489_peptide -> PAS_chr2-1_0489_translocate_1  (cytoplasm)

11794. PAS_chr2-1_0489_Post_translation_PSTA_sec_Ssa1_Ydj1_Snl1_complex
   H2O + ATP + PAS_chr2-1_0489_translocate_1 -> H+ + Phosphate + ADP + PAS_chr2-1_0489_translocate_2  (cytoplasm)

11795. PAS_chr2-1_0489_Post_translation_PSTA_sec_SEC61SEC63C_complex
   PAS_chr2-1_0489_translocate_2 -> PAS_chr2-1_0489_translocate_3  (cytoplasm)

11796. PAS_chr2-1_0489_OG_EROG_Pmt2p_Pmt5p_Pmt1p_Pmt6p_Pmt4p_complex ER O-glycosylation
   Dolichyl phosphate D-mannose + PAS_chr2-1_0489 -> Dolichyl phosphate + PAS_chr2-1_0489_OG_M1  (endoplasmic reticulum)

11797. PAS_chr2-1_0489_OG_M1_ERNG_NG_OSTC_complex ER N-glycosylation
   (Glc)3(GlcNAc)2(Man)9(PP-Dol)1 + PAS_chr2-1_0489_OG_M1 -> Dolichyl phosphate + PAS_chr2-1_0489_OG_M1_G3M9  (endoplasmic reticulum)

11798. PAS_chr2-1_0489_OG_M1_ERNG_FLI_NG_Cwh41p_complex ER Glycan trimming I
   H2O + PAS_chr2-1_0489_OG_M1_G3M9 -> D-Glucose + PAS_chr2-1_0489_OG_M1_G2M9  (endoplasmic reticulum)

11799. PAS_chr2-1_0489_OG_M1_ERNG_FLII_NG_Rot2p_complex ER Glycan trimming II
   H2O + PAS_chr2-1_0489_OG_M1_G2M9 -> D-Glucose + PAS_chr2-1_0489_OG_M1_G1M9  (endoplasmic reticulum)

11800. PAS_chr2-1_0489_OG_M1_ERNG_FLIII_NG_Rot2p_complex ER Glycan trimming III
   H2O + PAS_chr2-1_0489_OG_M1_G1M9 -> D-Glucose + PAS_chr2-1_0489_OG_M1_M9  (endoplasmic reticulum)

11801. PAS_chr2-1_0489_OG_M1_ERNG_FLIV_NG_Mns1p_complex ER demanosylation I
   H2O + PAS_chr2-1_0489_OG_M1_M9 -> D-Mannose + PAS_chr2-1_0489_OG_M1_M8  (endoplasmic reticulum)

11802. PAS_chr2-1_0489_OG_M1_M8_COPII_TransM_ERGL1B_sec_Sec12p_Sar1p_Sec23p_Sec24p_Bet1p_Bos1p_complex Pre budding complex forming for soluble proteins
   H2O + GTP + PAS_chr2-1_0489_OG_M1_M8 -> Phosphate + H+ + GDP + PAS_chr2-1_0489_OG_M1_M8_COP_coated  (endoplasmic reticulum)

11803. PAS_chr2-1_0489_OG_M1_M8_COPII_TransM_ERGL1B_sec_Sec12p_Sar1p_Shl23p_Lst1p_Bet1p_Bos1p_complex Pre budding complex forming for soluble proteins
   H2O + GTP + PAS_chr2-1_0489_OG_M1_M8 -> Phosphate + H+ + GDP + PAS_chr2-1_0489_OG_M1_M8_COP_coated  (endoplasmic reticulum)

11804. PAS chr2-1 0489 OG M1 M9 ERAD misfold sec Kar2p complex
   14 ATP + 14 H2O + PAS_chr2-1_0489_OG_M1_M9 -> 14 ADP + 14 Phosphate + 14 H+ + PAS_chr2-1_0489_OG_M1_M9_misf  (endoplasmic reticulum)

11805. PAS chr2-1 0489 OG M1 M9 ERAD2B
   PAS_chr2-1_0489_OG_M1_M9_misf -> PAS_chr2-1_0489_OG_M1_M9_misf_G1  (endoplasmic reticulum)

11806. PAS_chr2-1_0489_OG_M1_M9_ER demanosylation_s_ERAD3A_sec_Mns1p_complex
   H2O + PAS_chr2-1_0489_OG_M1_M9_misf_G1 -> D-Mannose + PAS_chr2-1_0489_OG_M1_M9_misf_G2  (endoplasmic reticulum)

11807. PAS_chr2-1_0489_OG_M1_M9_ERNG_FL_NG_Htm1p_Pdi1P complex ER demanosylation
   H2O + PAS_chr2-1_0489_OG_M1_M9_misf_G2 -> D-Mannose + PAS_chr2-1_0489_OG_M1_M9_misf_G3  (endoplasmic reticulum)

11808. PAS chr2-1 0489 OG M1 M9 GPImisfoldII
   PAS_chr2-1_0489_OG_M1_M9_misf_G3 -> PAS_chr2-1_0489_OG_M1_M9_misf_G4  (endoplasmic reticulum)

11809. PAS_chr2-1_0489_OG_M1_M9_Survaliancecplx formation of misfoled protein_Yos9p_Hrd3p_Hrd1p_Usa1p_Der1p
   PAS_chr2-1_0489_OG_M1_M9_misf_G4 -> PAS_chr2-1_0489_OG_M1_M9_misf_G5  (endoplasmic reticulum)

11810. PAS chr2-1 0489 OG M1 M9 cycle accumulation
   PAS_chr2-1_0489_OG_M1_M9_misf -> PAS_chr2-1_0489_OG_M1_M9_misf2  (endoplasmic reticulum)

11811. PAS chr2-1 0489 OG M1 M9 cycle accumulation sec acc kar2p complex
   140 ATP + 140 H2O + PAS_chr2-1_0489_OG_M1_M9_misf2 -> 140 ADP + 140 Phosphate + 140 H+ + PAS_chr2-1_0489_OG_M1_M9_misfolding_acc  (endoplasmic reticulum)

11812. PAS_chr2-1_0498_Post_translation_PSTA_sec_RAC_complex
   PAS_chr2-1_0498_peptide -> PAS_chr2-1_0498_translocate_1  (cytoplasm)

11813. PAS_chr2-1_0498_Post_translation_PSTA_sec_Ssa1_Ydj1_Snl1_complex
   H2O + ATP + PAS_chr2-1_0498_translocate_1 -> H+ + Phosphate + ADP + PAS_chr2-1_0498_translocate_2  (cytoplasm)

11814. PAS_chr2-1_0498_Post_translation_PSTA_sec_SEC61SEC63C_complex
   PAS_chr2-1_0498_translocate_2 -> PAS_chr2-1_0498_translocate_3  (cytoplasm)

11815. PAS_chr2-1_0498_ERNG_NG_OSTC_complex ER N-glycosylation
   (Glc)3(GlcNAc)2(Man)9(PP-Dol)1 + PAS_chr2-1_0498 -> Dolichyl phosphate + PAS_chr2-1_0498_G3M9  (endoplasmic reticulum)

11816. PAS_chr2-1_0498_ERNG_FLI_NG_Cwh41p_complex ER Glycan trimming I
   H2O + PAS_chr2-1_0498_G3M9 -> D-Glucose + PAS_chr2-1_0498_G2M9  (endoplasmic reticulum)

11817. PAS_chr2-1_0498_ERNG_FLII_NG_Rot2p_complex ER Glycan trimming II
   H2O + PAS_chr2-1_0498_G2M9 -> D-Glucose + PAS_chr2-1_0498_G1M9  (endoplasmic reticulum)

11818. PAS_chr2-1_0498_ERNG_FLIII_NG_Rot2p_complex ER Glycan trimming III
   H2O + PAS_chr2-1_0498_G1M9 -> D-Glucose + PAS_chr2-1_0498_M9  (endoplasmic reticulum)

11819. PAS_chr2-1_0498_ERNG_FLIV_NG_Mns1p_complex ER demanosylation I
   H2O + PAS_chr2-1_0498_M9 -> D-Mannose + PAS_chr2-1_0498_M8  (endoplasmic reticulum)

11820. PAS_chr2-1_0498_M8_COPII_TransM_ERGL1B_sec_Sec12p_Sar1p_Sec23p_Sec24p_Bet1p_Bos1p_complex Pre budding complex forming for soluble proteins
   H2O + GTP + PAS_chr2-1_0498_M8 -> Phosphate + H+ + GDP + PAS_chr2-1_0498_M8_COP_coated  (endoplasmic reticulum)

11821. PAS_chr2-1_0498_M8_COPII_TransM_ERGL1B_sec_Sec12p_Sar1p_Shl23p_Lst1p_Bet1p_Bos1p_complex Pre budding complex forming for soluble proteins
   H2O + GTP + PAS_chr2-1_0498_M8 -> Phosphate + H+ + GDP + PAS_chr2-1_0498_M8_COP_coated  (endoplasmic reticulum)

11822. PAS chr2-1 0498 M9 ERAD misfold sec Kar2p complex
   14 ATP + 14 H2O + PAS_chr2-1_0498_M9 -> 14 ADP + 14 Phosphate + 14 H+ + PAS_chr2-1_0498_M9_misf  (endoplasmic reticulum)

11823. PAS chr2-1 0498 M9 ERAD2B
   PAS_chr2-1_0498_M9_misf -> PAS_chr2-1_0498_M9_misf_G1  (endoplasmic reticulum)

11824. PAS_chr2-1_0498_M9_ER demanosylation_s_ERAD3A_sec_Mns1p_complex
   H2O + PAS_chr2-1_0498_M9_misf_G1 -> D-Mannose + PAS_chr2-1_0498_M9_misf_G2  (endoplasmic reticulum)

11825. PAS_chr2-1_0498_M9_ERNG_FL_NG_Htm1p_Pdi1P complex ER demanosylation
   H2O + PAS_chr2-1_0498_M9_misf_G2 -> D-Mannose + PAS_chr2-1_0498_M9_misf_G3  (endoplasmic reticulum)

11826. PAS chr2-1 0498 M9 GPImisfoldII
   PAS_chr2-1_0498_M9_misf_G3 -> PAS_chr2-1_0498_M9_misf_G4  (endoplasmic reticulum)

11827. PAS chr2-1 0498 M9 sec Ubc6p Ubc7p Hrd1p Hrd3p Der1p complex
   PAS_chr2-1_0498_M9_misf_G4 -> PAS_chr2-1_0498_M9_misf_G5  (endoplasmic reticulum)

11828. PAS chr2-1 0498 M9 ERADM2 sec Ubc6p Ubc7p Doa10p complex
   PAS_chr2-1_0498_M9_misf_G4 -> PAS_chr2-1_0498_M9_misf_G5  (endoplasmic reticulum)

11829. PAS chr2-1 0498 M9 cycle accumulation
   PAS_chr2-1_0498_M9_misf -> PAS_chr2-1_0498_M9_misf2  (endoplasmic reticulum)

11830. PAS chr2-1 0498 M9 cycle accumulation sec acc kar2p complex
   140 ATP + 140 H2O + PAS_chr2-1_0498_M9_misf2 -> 140 ADP + 140 Phosphate + 140 H+ + PAS_chr2-1_0498_M9_misfolding_acc  (endoplasmic reticulum)

11831. PAS_chr2-1_0533 folding into c
   PAS_chr2-1_0533_peptide -> PAS_chr2-1_0533_folding  (cytoplasm)

11832. PAS_chr2-1_0533 Misfolding
   PAS_chr2-1_0533_folding -> PAS_chr2-1_0533_misfolding  (cytoplasm)

11833. PAS_chr2-1_0533 Misfolding
   PAS_chr2-1_0533_misfolding -> PAS_chr2-1_0533_subunit  (cytoplasm)

11834. r_PAS_chr2-1_0533_subunit_degradation
   344 H2O + 344 ATP + PAS_chr2-1_0533_subunit -> 344 H+ + 344 Phosphate + 11 L-Glutamine + 12 L-Glutamate + 344 ADP + 5 L-Methionine + 20 L-Serine + 12 L-Alanine + 19 L-Aspartate + 11 Glycine + 9 L-Asparagine + 10 L-Arginine + L-Tryptophan + 13 L-Phenylalanine + 21 L-Lysine + 11 L-Tyrosine + 21 L-Threonine + 2 L-Cysteine + 25 L-Leucine + 6 L-Histidine + 15 L-Valine + 15 L-Proline + 27 L-Isoleucine  (cytoplasm)

11835. PAS_chr2-1_0543 folding into c
   PAS_chr2-1_0543_peptide -> PAS_chr2-1_0543_folding  (cytoplasm)

11836. PAS_chr2-1_0543 Misfolding
   PAS_chr2-1_0543_folding -> PAS_chr2-1_0543_misfolding  (cytoplasm)

11837. PAS_chr2-1_0543 Misfolding
   PAS_chr2-1_0543_misfolding -> PAS_chr2-1_0543_subunit  (cytoplasm)

11838. r_PAS_chr2-1_0543_subunit_degradation
   361 H2O + 361 ATP + PAS_chr2-1_0543_subunit -> 361 H+ + 361 Phosphate + 12 L-Glutamine + 19 L-Glutamate + 361 ADP + 6 L-Methionine + 17 L-Serine + 16 L-Alanine + 13 L-Aspartate + 26 Glycine + 9 L-Asparagine + 17 L-Arginine + 16 L-Phenylalanine + 25 L-Lysine + 7 L-Tyrosine + 17 L-Threonine + 3 L-Cysteine + 23 L-Leucine + 3 L-Histidine + 25 L-Valine + 11 L-Proline + 14 L-Isoleucine  (cytoplasm)

11839. PAS_chr2-1_0547 folding into c
   PAS_chr2-1_0547_peptide -> PAS_chr2-1_0547_folding  (cytoplasm)

11840. PAS_chr2-1_0547 Misfolding
   PAS_chr2-1_0547_folding -> PAS_chr2-1_0547_misfolding  (cytoplasm)

11841. PAS_chr2-1_0547 Misfolding
   PAS_chr2-1_0547_misfolding -> PAS_chr2-1_0547_subunit  (cytoplasm)

11842. r_PAS_chr2-1_0547_subunit_degradation
   457 H2O + 457 ATP + PAS_chr2-1_0547_subunit -> 457 H+ + 457 Phosphate + 14 L-Glutamine + 23 L-Glutamate + 457 ADP + 4 L-Methionine + 32 L-Serine + 26 L-Alanine + 26 L-Aspartate + 35 Glycine + 17 L-Asparagine + 14 L-Arginine + 3 L-Tryptophan + 10 L-Phenylalanine + 30 L-Lysine + 7 L-Tyrosine + 8 L-Threonine + 6 L-Cysteine + 33 L-Leucine + 4 L-Histidine + 23 L-Valine + 8 L-Proline + 30 L-Isoleucine  (cytoplasm)

11843. PAS_chr2-1_0549_Post_translation_PSTA_sec_RAC_complex
   PAS_chr2-1_0549_peptide -> PAS_chr2-1_0549_translocate_1  (cytoplasm)

11844. PAS_chr2-1_0549_Post_translation_PSTA_sec_Ssa1_Ydj1_Snl1_complex
   H2O + ATP + PAS_chr2-1_0549_translocate_1 -> H+ + Phosphate + ADP + PAS_chr2-1_0549_translocate_2  (cytoplasm)

11845. PAS_chr2-1_0549_Post_translation_PSTA_sec_SEC61SEC63C_complex
   PAS_chr2-1_0549_translocate_2 -> PAS_chr2-1_0549_translocate_3  (cytoplasm)

11846. PAS_chr2-1_0549_ERNG_NG_OSTC_complex ER N-glycosylation
   (Glc)3(GlcNAc)2(Man)9(PP-Dol)1 + PAS_chr2-1_0549 -> Dolichyl phosphate + PAS_chr2-1_0549_G3M9  (endoplasmic reticulum)

11847. PAS_chr2-1_0549_ERNG_FLI_NG_Cwh41p_complex ER Glycan trimming I
   H2O + PAS_chr2-1_0549_G3M9 -> D-Glucose + PAS_chr2-1_0549_G2M9  (endoplasmic reticulum)

11848. PAS_chr2-1_0549_ERNG_FLII_NG_Rot2p_complex ER Glycan trimming II
   H2O + PAS_chr2-1_0549_G2M9 -> D-Glucose + PAS_chr2-1_0549_G1M9  (endoplasmic reticulum)

11849. PAS_chr2-1_0549_ERNG_FLIII_NG_Rot2p_complex ER Glycan trimming III
   H2O + PAS_chr2-1_0549_G1M9 -> D-Glucose + PAS_chr2-1_0549_M9  (endoplasmic reticulum)

11850. PAS_chr2-1_0549_ERNG_FLIV_NG_Mns1p_complex ER demanosylation I
   H2O + PAS_chr2-1_0549_M9 -> D-Mannose + PAS_chr2-1_0549_M8  (endoplasmic reticulum)

11851. PAS_chr2-1_0549_M8_COPII_TransM_ERGL1B_sec_Sec12p_Sar1p_Sec23p_Sec24p_Bet1p_Bos1p_complex Pre budding complex forming for soluble proteins
   H2O + GTP + PAS_chr2-1_0549_M8 -> Phosphate + H+ + GDP + PAS_chr2-1_0549_M8_COP_coated  (endoplasmic reticulum)

11852. PAS_chr2-1_0549_M8_COPII_TransM_ERGL1B_sec_Sec12p_Sar1p_Shl23p_Lst1p_Bet1p_Bos1p_complex Pre budding complex forming for soluble proteins
   H2O + GTP + PAS_chr2-1_0549_M8 -> Phosphate + H+ + GDP + PAS_chr2-1_0549_M8_COP_coated  (endoplasmic reticulum)

11853. PAS chr2-1 0549 M9 ERAD misfold sec Kar2p complex
   14 ATP + 14 H2O + PAS_chr2-1_0549_M9 -> 14 ADP + 14 Phosphate + 14 H+ + PAS_chr2-1_0549_M9_misf  (endoplasmic reticulum)

11854. PAS chr2-1 0549 M9 ERAD2B
   PAS_chr2-1_0549_M9_misf -> PAS_chr2-1_0549_M9_misf_G1  (endoplasmic reticulum)

11855. PAS_chr2-1_0549_M9_ER demanosylation_s_ERAD3A_sec_Mns1p_complex
   H2O + PAS_chr2-1_0549_M9_misf_G1 -> D-Mannose + PAS_chr2-1_0549_M9_misf_G2  (endoplasmic reticulum)

11856. PAS_chr2-1_0549_M9_ERNG_FL_NG_Htm1p_Pdi1P complex ER demanosylation
   H2O + PAS_chr2-1_0549_M9_misf_G2 -> D-Mannose + PAS_chr2-1_0549_M9_misf_G3  (endoplasmic reticulum)

11857. PAS chr2-1 0549 M9 GPImisfoldII
   PAS_chr2-1_0549_M9_misf_G3 -> PAS_chr2-1_0549_M9_misf_G4  (endoplasmic reticulum)

11858. PAS chr2-1 0549 M9 sec Ubc6p Ubc7p Hrd1p Hrd3p Der1p complex
   PAS_chr2-1_0549_M9_misf_G4 -> PAS_chr2-1_0549_M9_misf_G5  (endoplasmic reticulum)

11859. PAS chr2-1 0549 M9 ERADM2 sec Ubc6p Ubc7p Doa10p complex
   PAS_chr2-1_0549_M9_misf_G4 -> PAS_chr2-1_0549_M9_misf_G5  (endoplasmic reticulum)

11860. PAS chr2-1 0549 M9 cycle accumulation
   PAS_chr2-1_0549_M9_misf -> PAS_chr2-1_0549_M9_misf2  (endoplasmic reticulum)

11861. PAS chr2-1 0549 M9 cycle accumulation sec acc kar2p complex
   140 ATP + 140 H2O + PAS_chr2-1_0549_M9_misf2 -> 140 ADP + 140 Phosphate + 140 H+ + PAS_chr2-1_0549_M9_misfolding_acc  (endoplasmic reticulum)

11862. PAS_chr2-1_0557 folding into c
   PAS_chr2-1_0557_peptide -> PAS_chr2-1_0557_folding  (cytoplasm)

11863. PAS_chr2-1_0557 Misfolding
   PAS_chr2-1_0557_folding -> PAS_chr2-1_0557_misfolding  (cytoplasm)

11864. PAS_chr2-1_0557 Misfolding
   PAS_chr2-1_0557_misfolding -> PAS_chr2-1_0557_subunit  (cytoplasm)

11865. r_PAS_chr2-1_0557_subunit_degradation
   3142 H2O + 3142 ATP + PAS_chr2-1_0557_subunit -> 3142 H+ + 3142 Phosphate + 112 L-Glutamine + 162 L-Glutamate + 3142 ADP + 65 L-Methionine + 183 L-Serine + 170 L-Alanine + 123 L-Aspartate + 94 Glycine + 119 L-Asparagine + 133 L-Arginine + 37 L-Tryptophan + 80 L-Phenylalanine + 136 L-Lysine + 89 L-Tyrosine + 118 L-Threonine + 28 L-Cysteine + 305 L-Leucine + 58 L-Histidine + 137 L-Valine + 97 L-Proline + 172 L-Isoleucine  (cytoplasm)

11866. PAS_chr2-1_0573 folding into c
   PAS_chr2-1_0573_peptide -> PAS_chr2-1_0573_folding  (cytoplasm)

11867. PAS_chr2-1_0573 Misfolding
   PAS_chr2-1_0573_folding -> PAS_chr2-1_0573_misfolding  (cytoplasm)

11868. PAS_chr2-1_0573 Misfolding
   PAS_chr2-1_0573_misfolding -> PAS_chr2-1_0573_subunit  (cytoplasm)

11869. r_PAS_chr2-1_0573_subunit_degradation
   365 H2O + 365 ATP + PAS_chr2-1_0573_subunit -> 365 H+ + 365 Phosphate + 16 L-Glutamine + 21 L-Glutamate + 365 ADP + 5 L-Methionine + 13 L-Serine + 15 L-Alanine + 16 L-Aspartate + 22 Glycine + 17 L-Asparagine + 15 L-Arginine + 8 L-Tryptophan + 9 L-Phenylalanine + 18 L-Lysine + 10 L-Tyrosine + 10 L-Threonine + 2 L-Cysteine + 24 L-Leucine + 8 L-Histidine + 21 L-Valine + 15 L-Proline + 17 L-Isoleucine  (cytoplasm)

11870. PAS_chr2-1_0577 folding into c
   PAS_chr2-1_0577_peptide -> PAS_chr2-1_0577_folding  (cytoplasm)

11871. PAS_chr2-1_0577 Misfolding
   PAS_chr2-1_0577_folding -> PAS_chr2-1_0577_misfolding  (cytoplasm)

11872. PAS_chr2-1_0577 Misfolding
   PAS_chr2-1_0577_misfolding -> PAS_chr2-1_0577_subunit  (cytoplasm)

11873. r_PAS_chr2-1_0577_subunit_degradation
   388 H2O + 388 ATP + PAS_chr2-1_0577_subunit -> 388 H+ + 388 Phosphate + 13 L-Glutamine + 27 L-Glutamate + 388 ADP + 10 L-Methionine + 15 L-Serine + 21 L-Alanine + 21 L-Aspartate + 19 Glycine + 6 L-Asparagine + 10 L-Arginine + 2 L-Tryptophan + 13 L-Phenylalanine + 22 L-Lysine + 15 L-Tyrosine + 17 L-Threonine + 4 L-Cysteine + 34 L-Leucine + 5 L-Histidine + 19 L-Valine + 11 L-Proline + 16 L-Isoleucine  (cytoplasm)

11874. PAS_chr2-1_0580 signal peptide recognition
   PAS_chr2-1_0580_peptide -> PAS_chr2-1_0580_translocate_1  (cytoplasm)

11875. PAS_chr2-1_0580 signal peptide recognition
   PAS_chr2-1_0580_translocate_1 -> PAS_chr2-1_0580_translocate_2  (cytoplasm)

11876. Biding of PAS_chr2-1_0580-SRPC-SRC to the translocator SEC61C SRCPC and SRC dissociation
   2 H2O + 2 GTP + PAS_chr2-1_0580_translocate_2 -> H+ + 2 Phosphate + 2 GDP + PAS_chr2-1_0580_translocate_3  (cytoplasm)

11877. Biding of PAS_chr2-1_0580-SRPC-SRC to the translocator SEC61C alternative SRCPC and SRC dissociation
   2 H2O + 2 GTP + PAS_chr2-1_0580_translocate_2 -> H+ + 2 Phosphate + 2 GDP + PAS_chr2-1_0580_translocate_3  (cytoplasm)

11878. PAS_chr2-1_0580_ERNG_NG_OSTC_complex ER N-glycosylation
   2 (Glc)3(GlcNAc)2(Man)9(PP-Dol)1 + PAS_chr2-1_0580 -> 2 Dolichyl phosphate + PAS_chr2-1_0580_G3M9  (endoplasmic reticulum)

11879. PAS_chr2-1_0580_ERNG_FLI_NG_Cwh41p_complex ER Glycan trimming I
   2 H2O + PAS_chr2-1_0580_G3M9 -> 2 D-Glucose + PAS_chr2-1_0580_G2M9  (endoplasmic reticulum)

11880. PAS_chr2-1_0580_ERNG_FLII_NG_Rot2p_complex ER Glycan trimming II
   2 H2O + PAS_chr2-1_0580_G2M9 -> 2 D-Glucose + PAS_chr2-1_0580_G1M9  (endoplasmic reticulum)

11881. PAS_chr2-1_0580_ERNG_FLIII_NG_Rot2p_complex ER Glycan trimming III
   2 H2O + PAS_chr2-1_0580_G1M9 -> 2 D-Glucose + PAS_chr2-1_0580_M9  (endoplasmic reticulum)

11882. PAS_chr2-1_0580_ERNG_FLIV_NG_Mns1p_complex ER demanosylation I
   2 H2O + PAS_chr2-1_0580_M9 -> 2 D-Mannose + PAS_chr2-1_0580_M8  (endoplasmic reticulum)

11883. PAS_chr2-1_0580_M8_s_COPII_normal_ERGL1A_sec_Sec12p_Sar1p_Sec23p_Sec24p_Erv29p_Bet1p_Bos1p_complex Pre budding complex forming for soluble proteins
   H2O + GTP + PAS_chr2-1_0580_M8 -> Phosphate + H+ + GDP + PAS_chr2-1_0580_M8_COP_coated  (endoplasmic reticulum)

11884. PAS_chr2-1_0580_M8_s_COPII_normal_ERGL1A_sec_Sec12p_Sar1p_Shl23p_Lst1p_Erv29p_Bet1p_Bos1p_complex Pre budding complex forming for soluble proteins
   H2O + GTP + PAS_chr2-1_0580_M8 -> Phosphate + H+ + GDP + PAS_chr2-1_0580_M8_COP_coated  (endoplasmic reticulum)

11885. PAS chr2-1 0580 M9 ERAD misfold sec Kar2p complex
   11 ATP + 11 H2O + PAS_chr2-1_0580_M9 -> 11 ADP + 11 Phosphate + 11 H+ + PAS_chr2-1_0580_M9_misf  (endoplasmic reticulum)

11886. PAS chr2-1 0580 M9 ERAD2B
   PAS_chr2-1_0580_M9_misf -> PAS_chr2-1_0580_M9_misf_G1  (endoplasmic reticulum)

11887. PAS_chr2-1_0580_M9_ER demanosylation_s_ERAD3A_sec_Mns1p_complex
   2 H2O + PAS_chr2-1_0580_M9_misf_G1 -> 2 D-Mannose + PAS_chr2-1_0580_M9_misf_G2  (endoplasmic reticulum)

11888. PAS_chr2-1_0580_M9_ERNG_FL_NG_Htm1p_Pdi1P complex ER demanosylation
   2 H2O + PAS_chr2-1_0580_M9_misf_G2 -> 2 D-Mannose + PAS_chr2-1_0580_M9_misf_G3  (endoplasmic reticulum)

11889. PAS chr2-1 0580 M9 GPImisfoldII
   PAS_chr2-1_0580_M9_misf_G3 -> PAS_chr2-1_0580_M9_misf_G4  (endoplasmic reticulum)

11890. PAS_chr2-1_0580_M9_Survaliancecplx formation of misfoled protein_Yos9p_Hrd3p_Hrd1p_Usa1p_Der1p
   PAS_chr2-1_0580_M9_misf_G4 -> PAS_chr2-1_0580_M9_misf_G5  (endoplasmic reticulum)

11891. PAS chr2-1 0580 M9 cycle accumulation
   PAS_chr2-1_0580_M9_misf -> PAS_chr2-1_0580_M9_misf2  (endoplasmic reticulum)

11892. PAS chr2-1 0580 M9 cycle accumulation sec acc kar2p complex
   110 ATP + 110 H2O + PAS_chr2-1_0580_M9_misf2 -> 110 ADP + 110 Phosphate + 110 H+ + PAS_chr2-1_0580_M9_misfolding_acc  (endoplasmic reticulum)

11893. PAS_chr2-1_0593 folding into c
   PAS_chr2-1_0593_peptide -> PAS_chr2-1_0593_folding  (cytoplasm)

11894. PAS_chr2-1_0593 Misfolding
   PAS_chr2-1_0593_folding -> PAS_chr2-1_0593_misfolding  (cytoplasm)

11895. PAS_chr2-1_0593 Misfolding
   PAS_chr2-1_0593_misfolding -> PAS_chr2-1_0593_subunit  (cytoplasm)

11896. r_PAS_chr2-1_0593_subunit_degradation
   468 H2O + 468 ATP + PAS_chr2-1_0593_subunit -> 468 H+ + 468 Phosphate + 15 L-Glutamine + 20 L-Glutamate + 468 ADP + 7 L-Methionine + 20 L-Serine + 25 L-Alanine + 21 L-Aspartate + 18 Glycine + 16 L-Asparagine + 5 L-Arginine + 3 L-Tryptophan + 19 L-Phenylalanine + 31 L-Lysine + 9 L-Tyrosine + 26 L-Threonine + 4 L-Cysteine + 36 L-Leucine + 13 L-Histidine + 27 L-Valine + 23 L-Proline + 23 L-Isoleucine  (cytoplasm)

11897. PAS_chr2-1_0612 folding into c
   PAS_chr2-1_0612_peptide -> PAS_chr2-1_0612_folding  (cytoplasm)

11898. PAS_chr2-1_0612 Misfolding
   PAS_chr2-1_0612_folding -> PAS_chr2-1_0612_misfolding  (cytoplasm)

11899. PAS_chr2-1_0612 Misfolding
   PAS_chr2-1_0612_misfolding -> PAS_chr2-1_0612_subunit  (cytoplasm)

11900. r_PAS_chr2-1_0612_subunit_degradation
   79 H2O + 79 ATP + PAS_chr2-1_0612_subunit -> 79 H+ + 79 Phosphate + 2 L-Glutamine + 3 L-Glutamate + 79 ADP + 2 L-Methionine + 8 L-Serine + 6 L-Alanine + 3 L-Aspartate + 4 Glycine + 2 L-Asparagine + 5 L-Arginine + L-Tryptophan + 2 L-Phenylalanine + 7 L-Lysine + L-Tyrosine + 3 L-Threonine + 4 L-Leucine + 4 L-Valine + 5 L-Isoleucine  (cytoplasm)

11901. PAS_chr2-1_0615 folding into c
   PAS_chr2-1_0615_peptide -> PAS_chr2-1_0615_folding  (cytoplasm)

11902. PAS_chr2-1_0615 Misfolding
   PAS_chr2-1_0615_folding -> PAS_chr2-1_0615_misfolding  (cytoplasm)

11903. PAS_chr2-1_0615 Misfolding
   PAS_chr2-1_0615_misfolding -> PAS_chr2-1_0615_subunit  (cytoplasm)

11904. r_PAS_chr2-1_0615_subunit_degradation
   426 H2O + 426 ATP + PAS_chr2-1_0615_subunit -> 426 H+ + 426 Phosphate + 17 L-Glutamine + 15 L-Glutamate + 426 ADP + 10 L-Methionine + 18 L-Serine + 21 L-Alanine + 16 L-Aspartate + 17 Glycine + 25 L-Asparagine + 18 L-Arginine + 2 L-Tryptophan + 17 L-Phenylalanine + 29 L-Lysine + 6 L-Tyrosine + 13 L-Threonine + 3 L-Cysteine + 32 L-Leucine + 4 L-Histidine + 25 L-Valine + 19 L-Proline + 22 L-Isoleucine  (cytoplasm)

11905. PAS_chr2-1_0626 folding into c
   PAS_chr2-1_0626_peptide -> PAS_chr2-1_0626_folding  (cytoplasm)

11906. PAS_chr2-1_0626 Misfolding
   PAS_chr2-1_0626_folding -> PAS_chr2-1_0626_misfolding  (cytoplasm)

11907. PAS_chr2-1_0626 Misfolding
   PAS_chr2-1_0626_misfolding -> PAS_chr2-1_0626_subunit  (cytoplasm)

11908. r_PAS_chr2-1_0626_subunit_degradation
   904 H2O + 904 ATP + PAS_chr2-1_0626_subunit -> 904 H+ + 904 Phosphate + 26 L-Glutamine + 45 L-Glutamate + 904 ADP + 15 L-Methionine + 55 L-Serine + 42 L-Alanine + 45 L-Aspartate + 47 Glycine + 30 L-Asparagine + 31 L-Arginine + 3 L-Tryptophan + 31 L-Phenylalanine + 46 L-Lysine + 17 L-Tyrosine + 35 L-Threonine + 11 L-Cysteine + 66 L-Leucine + 21 L-Histidine + 52 L-Valine + 27 L-Proline + 52 L-Isoleucine  (cytoplasm)

11909. PAS_chr2-1_0628 folding into c
   PAS_chr2-1_0628_peptide -> PAS_chr2-1_0628_folding  (cytoplasm)

11910. PAS_chr2-1_0628 Misfolding
   PAS_chr2-1_0628_folding -> PAS_chr2-1_0628_misfolding  (cytoplasm)

11911. PAS_chr2-1_0628 Misfolding
   PAS_chr2-1_0628_misfolding -> PAS_chr2-1_0628_subunit  (cytoplasm)

11912. r_PAS_chr2-1_0628_subunit_degradation
   445 H2O + 445 ATP + PAS_chr2-1_0628_subunit -> 445 H+ + 445 Phosphate + 16 L-Glutamine + 12 L-Glutamate + 445 ADP + 6 L-Methionine + 29 L-Serine + 19 L-Alanine + 23 L-Aspartate + 20 Glycine + 17 L-Asparagine + 14 L-Arginine + 3 L-Tryptophan + 16 L-Phenylalanine + 20 L-Lysine + 21 L-Tyrosine + 20 L-Threonine + 3 L-Cysteine + 37 L-Leucine + 4 L-Histidine + 27 L-Valine + 11 L-Proline + 26 L-Isoleucine  (cytoplasm)

11913. PAS_chr2-1_0637 folding into c
   PAS_chr2-1_0637_peptide -> PAS_chr2-1_0637_folding  (cytoplasm)

11914. PAS_chr2-1_0637 Misfolding
   PAS_chr2-1_0637_folding -> PAS_chr2-1_0637_misfolding  (cytoplasm)

11915. PAS_chr2-1_0637 Misfolding
   PAS_chr2-1_0637_misfolding -> PAS_chr2-1_0637_subunit  (cytoplasm)

11916. r_PAS_chr2-1_0637_subunit_degradation
   486 H2O + 486 ATP + PAS_chr2-1_0637_subunit -> 486 H+ + 486 Phosphate + 19 L-Glutamine + 25 L-Glutamate + 486 ADP + 8 L-Methionine + 27 L-Serine + 28 L-Alanine + 18 L-Aspartate + 34 Glycine + 18 L-Asparagine + 22 L-Arginine + 14 L-Phenylalanine + 19 L-Lysine + 9 L-Tyrosine + 25 L-Threonine + 5 L-Cysteine + 19 L-Leucine + 6 L-Histidine + 33 L-Valine + 23 L-Proline + 23 L-Isoleucine  (cytoplasm)

11917. PAS_chr2-1_0652 folding into c
   PAS_chr2-1_0652_peptide -> PAS_chr2-1_0652_folding  (cytoplasm)

11918. PAS_chr2-1_0652 Misfolding
   PAS_chr2-1_0652_folding -> PAS_chr2-1_0652_misfolding  (cytoplasm)

11919. PAS_chr2-1_0652 Misfolding
   PAS_chr2-1_0652_misfolding -> PAS_chr2-1_0652_subunit  (cytoplasm)

11920. r_PAS_chr2-1_0652_subunit_degradation
   1150 H2O + 1150 ATP + PAS_chr2-1_0652_subunit -> 1150 H+ + 1150 Phosphate + 31 L-Glutamine + 53 L-Glutamate + 1150 ADP + 12 L-Methionine + 74 L-Serine + 54 L-Alanine + 58 L-Aspartate + 38 Glycine + 49 L-Asparagine + 28 L-Arginine + 16 L-Tryptophan + 48 L-Phenylalanine + 58 L-Lysine + 29 L-Tyrosine + 64 L-Threonine + 8 L-Cysteine + 95 L-Leucine + 13 L-Histidine + 73 L-Valine + 30 L-Proline + 55 L-Isoleucine  (cytoplasm)

11921. PAS_chr2-1_0657 folding into c
   PAS_chr2-1_0657_peptide -> PAS_chr2-1_0657_folding  (cytoplasm)

11922. PAS_chr2-1_0657 Misfolding
   PAS_chr2-1_0657_folding -> PAS_chr2-1_0657_misfolding  (cytoplasm)

11923. PAS_chr2-1_0657 Misfolding
   PAS_chr2-1_0657_misfolding -> PAS_chr2-1_0657_subunit  (cytoplasm)

11924. r_PAS_chr2-1_0657_subunit_degradation
   609 H2O + 609 ATP + PAS_chr2-1_0657_subunit -> 609 H+ + 609 Phosphate + 18 L-Glutamine + 30 L-Glutamate + 609 ADP + 9 L-Methionine + 39 L-Serine + 41 L-Alanine + 21 L-Aspartate + 33 Glycine + 28 L-Asparagine + 15 L-Arginine + 3 L-Tryptophan + 13 L-Phenylalanine + 28 L-Lysine + 14 L-Tyrosine + 26 L-Threonine + 3 L-Cysteine + 49 L-Leucine + 11 L-Histidine + 35 L-Valine + 18 L-Proline + 36 L-Isoleucine  (cytoplasm)

11925. PAS_chr2-1_0659_Post_translation_PSTA_sec_RAC_complex
   PAS_chr2-1_0659_peptide -> PAS_chr2-1_0659_translocate_1  (cytoplasm)

11926. PAS_chr2-1_0659_Post_translation_PSTA_sec_Ssa1_Ydj1_Snl1_complex
   H2O + ATP + PAS_chr2-1_0659_translocate_1 -> H+ + Phosphate + ADP + PAS_chr2-1_0659_translocate_2  (cytoplasm)

11927. PAS_chr2-1_0659_Post_translation_PSTA_sec_SEC61SEC63C_complex
   PAS_chr2-1_0659_translocate_2 -> PAS_chr2-1_0659_translocate_3  (cytoplasm)

11928. PAS_chr2-1_0659_ERNG_NG_OSTC_complex ER N-glycosylation
   (Glc)3(GlcNAc)2(Man)9(PP-Dol)1 + PAS_chr2-1_0659 -> Dolichyl phosphate + PAS_chr2-1_0659_G3M9  (endoplasmic reticulum)

11929. PAS_chr2-1_0659_ERNG_FLI_NG_Cwh41p_complex ER Glycan trimming I
   H2O + PAS_chr2-1_0659_G3M9 -> D-Glucose + PAS_chr2-1_0659_G2M9  (endoplasmic reticulum)

11930. PAS_chr2-1_0659_ERNG_FLII_NG_Rot2p_complex ER Glycan trimming II
   H2O + PAS_chr2-1_0659_G2M9 -> D-Glucose + PAS_chr2-1_0659_G1M9  (endoplasmic reticulum)

11931. PAS_chr2-1_0659_ERNG_FLIII_NG_Rot2p_complex ER Glycan trimming III
   H2O + PAS_chr2-1_0659_G1M9 -> D-Glucose + PAS_chr2-1_0659_M9  (endoplasmic reticulum)

11932. PAS_chr2-1_0659_ERNG_FLIV_NG_Mns1p_complex ER demanosylation I
   H2O + PAS_chr2-1_0659_M9 -> D-Mannose + PAS_chr2-1_0659_M8  (endoplasmic reticulum)

11933. PAS_chr2-1_0659_M8_COPII_TransM_ERGL1B_sec_Sec12p_Sar1p_Sec23p_Sec24p_Bet1p_Bos1p_complex Pre budding complex forming for soluble proteins
   H2O + GTP + PAS_chr2-1_0659_M8 -> Phosphate + H+ + GDP + PAS_chr2-1_0659_M8_COP_coated  (endoplasmic reticulum)

11934. PAS_chr2-1_0659_M8_COPII_TransM_ERGL1B_sec_Sec12p_Sar1p_Shl23p_Lst1p_Bet1p_Bos1p_complex Pre budding complex forming for soluble proteins
   H2O + GTP + PAS_chr2-1_0659_M8 -> Phosphate + H+ + GDP + PAS_chr2-1_0659_M8_COP_coated  (endoplasmic reticulum)